One subsystem of 818.23 (emmamglass/PATHGENN), a genome-scale metabolic model of Bacteroides thetaiotaomicron: 62 reactions and 61 genes.
The model file names no subsystems; reactions are grouped by the subsystem or pathway that their identifiers have in BiGG, VMH, KEGG or MetaCyc, so a group may be only a fragment of its pathway.
The model names genes by KEGG entries, such as btho:Btheta7330_02052. These are probably homologs, not this organism's own genes.

1. CARBPSYN-RXN, EC 6.3.5.5
   H2O + 2 ATP + L-Glutamine + H2CO3 => Carbamoylphosphate + 2 ADP + Phosphate + L-Glutamate + 2 H+  (cytosol)
   Genes: btho:Btheta7330_02052 or ctc:CTC_01706 or haxi:HAALTHF_04080n or bth:BT_0557 or btho:Btheta7330_00453

2. ASPCARBTRANS-RXN, EC 2.1.3.2
   L-Aspartate + Carbamoylphosphate => Phosphate + H+ + N-Carbamoyl-L-aspartate  (cytosol)
   Genes: bth:BT_0741 or bth:BT_0742

3. Dihydroorotase, EC 3.5.2.3
   N-Carbamoyl-L-aspartate + H+ <=> H2O + S-Dihydroorotate  (cytosol)
   Genes: bth:BT_0250

4. (S)-dihydroorotate:quinone oxidoreductase, EC 1.3.5.2
   S-Dihydroorotate + Chinone <=> Orotate + Quinol  (cytosol)
   Genes: bth:BT_1009

5. OPRT, EC 2.4.2.10
   PPi + H+ + Orotidylic acid <=> PRPP + Orotate  (cytosol)
   Genes: bth:BT_3731

6. UMP diphosphorylase, EC 2.4.2.9
   Uracil + PRPP => PPi + H+ + UMP  (cytosol)
   Genes: bth:BT_2791

7. ITP:uridine 5'-phosphotransferase, EC 2.7.1.48
   ITP + Uridine <=> IDP + H+ + UMP  (cytosol)
   Genes: dfs:HGD76_05400 or bth:BT_2527 or btho:Btheta7330_03179

8. ITP:cytidine 5'-phosphotransferase, EC 2.7.1.48
   ITP + Cytidine <=> CMP + H+ + IDP  (cytosol)
   Genes: dfs:HGD76_05400 or bth:BT_2527 or btho:Btheta7330_03179

9. dUTP:uridine 5'-phosphotransferase, EC 2.7.1.48
   dUTP + Uridine <=> dUDP + H+ + UMP  (cytosol)
   Genes: dfs:HGD76_05400 or bth:BT_2527 or btho:Btheta7330_03179

10. dGTP:uridine 5'-phosphotransferase, EC 2.7.1.48
   dGTP + Uridine <=> dGDP + H+ + UMP  (cytosol)
   Genes: dfs:HGD76_05400 or bth:BT_2527 or btho:Btheta7330_03179

11. GTP:uridine 5'-phosphotransferase, EC 2.7.1.48
   GTP + Uridine <=> GDP + H+ + UMP  (cytosol)
   Genes: dfs:HGD76_05400 or bth:BT_2527 or btho:Btheta7330_03179

12. UTP:uridine 5'-phosphotransferase, EC 2.7.1.48
   UTP + Uridine <=> UDP + H+ + UMP  (cytosol)
   Genes: dfs:HGD76_05400 or bth:BT_2527 or btho:Btheta7330_03179

13. dCTP:uridine 5'-phosphotransferase, EC 2.7.1.48
   Uridine + dCTP <=> H+ + UMP + dCDP  (cytosol)
   Genes: dfs:HGD76_05400 or bth:BT_2527 or btho:Btheta7330_03179

14. dTTP:uridine 5'-phosphotransferase, EC 2.7.1.48
   Uridine + TTP <=> H+ + UMP + dTDP  (cytosol)
   Genes: dfs:HGD76_05400 or bth:BT_2527 or btho:Btheta7330_03179

15. ATP:uridine 5'-phosphotransferase, EC 2.7.1.48
   ATP + Uridine <=> ADP + H+ + UMP  (cytosol)
   Genes: dfs:HGD76_05400 or bth:BT_2527 or btho:Btheta7330_03179

16. dATP:uridine 5'-phosphotransferase, EC 2.7.1.48
   dATP + Uridine <=> H+ + UMP + dADP  (cytosol)
   Genes: dfs:HGD76_05400 or bth:BT_2527 or btho:Btheta7330_03179

17. Rxnqt-4150, EC 3.1.3.5
   H2O + UMP => Phosphate + Uridine  (cytosol)
   Genes: btho:Btheta7330_00771 or bth:BT_2440 or dun:FDZ78_08885 or gpa:GPA_27650 or ble:BleG1_3371 or bth:BT_4003 or ibu:IB211_02953c

18. Uridine:Phosphate Alpha-D-Ribosyltransferase, EC 2.4.2.2, 2.4.2.3
   Phosphate + Uridine <=> Uracil + Ribose 1-phosphate  (cytosol)
   Genes: bth:BT_4554

19. deoxyuridine:orthophosphate 2-deoxy-D-ribosyltransferase, EC 2.4.2.1, 2.4.2.23, 2.4.2.3
   Phosphate + Deoxyuridine <=> Uracil + deoxyribose-1-phosphate  (cytosol)
   Genes: bth:BT_4554 or bth:BT_1881

20. Cytidine Deaminase, EC 3.5.4.5
   H2O + H+ + Cytidine <=> NH3 + Uridine  (cytosol)
   Genes: btho:Btheta7330_01675

21. Ump Kinase, EC 2.7.4.14, 2.7.4.22, 2.7.4.4
   ATP + H+ + UMP <=> ADP + UDP  (cytosol)
   Genes: bth:BT_2060 or bth:BT_2242 or porl:BG023_112183 or csh:Closa_2028

22. dATP:cytidine 5'-phosphotransferase, EC 2.7.1.48
   dATP + Cytidine <=> dADP + CMP + H+  (cytosol)
   Genes: dfs:HGD76_05400 or bth:BT_2527 or btho:Btheta7330_03179

23. dTTP:cytidine 5'-phosphotransferase, EC 2.7.1.48
   TTP + Cytidine <=> dTDP + CMP + H+  (cytosol)
   Genes: dfs:HGD76_05400 or bth:BT_2527 or btho:Btheta7330_03179

24. Dtdp Phosphotransferase, EC 2.7.4.6
   ATP + dTDP <=> ADP + TTP  (cytosol)
   Genes: bth:BT_3925

25. dCTP:cytidine 5'-phosphotransferase, EC 2.7.1.48
   dCTP + Cytidine <=> CMP + dCDP + H+  (cytosol)
   Genes: dfs:HGD76_05400 or bth:BT_2527 or btho:Btheta7330_03179

26. 2'-Deoxycytidine diphosphate:oxidized-thioredoxin 2'-oxidoreductase, EC 1.17.4.1
   CDP + trdrd <=> H2O + dCDP + trdox  (cytosol)
   Genes: pbq:C3V37_05905 or btho:Btheta7330_00896

27. Cytidylate Kinase, EC 2.7.4.14, 2.7.4.25
   ATP + H+ + dCMP <=> ADP + dCDP  (cytosol)
   Genes: bth:BT_2060 or porl:BG023_112183 or csh:Closa_2028

28. Dcdp Phosphotransferase, EC 2.7.4.6
   ATP + dCDP <=> ADP + dCTP  (cytosol)
   Genes: bth:BT_3925

29. Thioredoxin Reductase (Nadph), EC 1.6.4.5, 1.8.1.9
   NADPH + H+ + trdox <=> NADP + trdrd  (cytosol)
   Genes: mthn:4412656_02447 or neq:NEQ491 or tfa:BW733_11380 or riv:Riv7116_3851 or bprs:CK3_07190 or mnv:MNVI_37660 or celz:E5225_00100 or goq:ACH46_10195 or bth:BT_4336 or taci:TDSAC_0959

30. 2'-Deoxyuridine 5'-diphosphate:oxidized-thioredoxin, EC 1.17.4.1
   UDP + trdrd <=> H2O + dUDP + trdox  (cytosol)
   Genes: pbq:C3V37_05905 or btho:Btheta7330_00896

31. dUTP:cytidine 5'-phosphotransferase, EC 2.7.1.48
   dUTP + Cytidine <=> CMP + H+ + dUDP  (cytosol)
   Genes: dfs:HGD76_05400 or bth:BT_2527 or btho:Btheta7330_03179

32. Dudp Phosphotransferase, EC 2.7.4.6
   ATP + dUDP <=> ADP + dUTP  (cytosol)
   Genes: bth:BT_3925

33. Dutp Pyrophosphatase, EC 3.6.1.19, 3.6.1.23
   H2O + dUTP => dUMP + PPi + 2 H+  (cytosol)
   Genes: btho:Btheta7330_05153 or ntr:B0W44_04475 or bth:BT_4350 or bth:BT_3461

34. 5'-Nucleotidase (Dump), EC 3.1.3.5
   H2O + dUMP => Deoxyuridine + Phosphate  (cytosol)
   Genes: btho:Btheta7330_00771 or bth:BT_2440 or dun:FDZ78_08885 or gpa:GPA_27650 or ble:BleG1_3371 or bth:BT_4003 or ibu:IB211_02953c

35. Deoxycytidine aminohydrolase, EC 3.5.4.14, 3.5.4.5
   H2O + H+ + Deoxycytidine <=> NH3 + Deoxyuridine  (cytosol)
   Genes: btho:Btheta7330_01675

36. ATP:deoxyuridine 5'-phosphotransferase, EC 2.7.1.21
   ATP + Deoxyuridine <=> ADP + H+ + dUMP  (cytosol)
   Genes: btho:Btheta7330_00767

37. 5,10-Methylenetetrahydrofolate:dUMP C-methyltransferase, EC 2.1.1.45
   5-10-Methylenetetrahydrofolate + dUMP => Dihydrofolate + dTMP  (cytosol)
   Genes: bth:BT_2047

38. 5'-nucleotidase (dTMP), EC 3.1.3.35, 3.1.3.5
   dTMP + H2O => Thymidine + Phosphate  (cytosol)
   Genes: btho:Btheta7330_00771 or bth:BT_2440 or dun:FDZ78_08885 or gpa:GPA_27650 or ble:BleG1_3371 or bth:BT_4003 or ibu:IB211_02953c

39. ATP:thymidine 5'-phosphotransferase, EC 2.7.1.21
   Thymidine + ATP <=> dTMP + ADP + H+  (cytosol)
   Genes: btho:Btheta7330_00767

40. Dcmp Aminohydrolase, EC 3.5.4.12
   H2O + H+ + dCMP <=> NH3 + dUMP  (cytosol)
   Genes: bth:BT_4260

41. dGTP:cytidine 5'-phosphotransferase, EC 2.7.1.48
   dGTP + Cytidine <=> CMP + H+ + dGDP  (cytosol)
   Genes: dfs:HGD76_05400 or bth:BT_2527 or btho:Btheta7330_03179

42. (S)-Dihydroorotate:Nad+ Oxidoreductase, EC 1.3.1.14, 1.3.3.2
   NAD + S-Dihydroorotate <=> NADH + H+ + Orotate  (cytosol)
   Genes: tsu:Tresu_2513 or btho:Btheta7330_02524

43. Dihydroorotate Dehydrogenase (Ambiguous), EC 1.3.3.1, 1.3.98.1
   O2 + S-Dihydroorotate => H2O2 + Orotate  (cytosol)
   Genes: ldb:Ldb1530 or btho:Btheta7330_01888

44. 5'-Nucleotidase (Dcmp), EC 3.1.3.-, 3.1.3.5
   dCMP + H2O => Deoxycytidine + Phosphate  (cytosol)
   Genes: btho:Btheta7330_00771 or bth:BT_2440 or dun:FDZ78_08885 or gpa:GPA_27650 or ble:BleG1_3371 or bth:BT_4003 or ibu:IB211_02953c

45. Cytidine-5'-Monophosphate Phosphohydrolase, EC 3.1.3.5, 3.1.3.91
   H2O + CMP => Phosphate + Cytidine  (cytosol)
   Genes: btho:Btheta7330_00771 or bth:BT_2440 or dun:FDZ78_08885 or gpa:GPA_27650 or ble:BleG1_3371 or bth:BT_4003 or ibu:IB211_02953c

46. UTP:cytidine 5'-phosphotransferase, EC 2.7.1.48
   UTP + Cytidine <=> UDP + CMP + H+  (cytosol)
   Genes: dfs:HGD76_05400 or bth:BT_2527 or btho:Btheta7330_03179

47. ATP:cytidine 5'-phosphotransferase, EC 2.7.1.-, 2.7.1.213, 2.7.1.48
   ATP + Cytidine <=> ADP + CMP + H+  (cytosol)
   Genes: dfs:HGD76_05400 or bth:BT_2527 or mfc:BRM9_1693 or btho:Btheta7330_03179

48. GTP:cytidine 5'-phosphotransferase, EC 2.7.1.-, 2.7.1.48
   GTP + Cytidine <=> GDP + CMP + H+  (cytosol)
   Genes: dfs:HGD76_05400 or bth:BT_2527 or btho:Btheta7330_03179

49. 2',3'-Cyclic UMP 3'-nucleotidohydrolase, EC 3.1.4.16
   2',3'-Cyclic UMP + H2O <=> 3'-UMP + H+  (cytosol)
   Genes: btho:Btheta7330_02869 or ova:OBV_40530

50. 3'-nucleotidase (3'-UMP), EC 3.1.3.6
   H2O + 3'-UMP => Phosphate + Uridine  (cytosol)
   Genes: btho:Btheta7330_02869 or ova:OBV_40530

51. 2',3'-Cyclic CMP 3'-nucleotidohydrolase, EC 3.1.4.16
   2',3'-Cyclic CMP + H2O <=> 3'-CMP + H+  (cytosol)
   Genes: btho:Btheta7330_02869 or ova:OBV_40530

52. 3'-nucleotidase (3'-cMP), EC 3.1.3.6
   H2O + 3'-CMP => Phosphate + Cytidine  (cytosol)
   Genes: btho:Btheta7330_02869 or ova:OBV_40530

53. 3-Hydroxypropionate:Nadp+ Oxidoreductase, EC 1.1.1.-, 1.1.1.298
   Hydracrylic acid + NADP <=> 3-Oxopropanoate + NADPH + H+  (cytosol)
   Genes: boa:Bovatus_00257 or efk:P856_422

54. Cytidylate Kinase, EC 2.7.4.14, 2.7.4.25
   ATP + CMP + H+ <=> ADP + CDP  (cytosol)
   Genes: bth:BT_2060 or porl:BG023_112183 or csh:Closa_2028

55. ATP:CDP phosphotransferase, EC 2.7.4.6
   ATP + CDP <=> ADP + CTP  (cytosol)
   Genes: bth:BT_3925

56. ATP:UDP phosphotransferase, EC 2.7.4.6
   ATP + UDP <=> ADP + UTP  (cytosol)
   Genes: bth:BT_3925

57. CTP synthase, EC 6.3.4.2
   H2O + ATP + L-Glutamine + UTP => ADP + Phosphate + L-Glutamate + CTP + 2 H+  (cytosol)
   Genes: bth:BT_0590 or hhm:BN341_18130

58. Utp:Ammonia Ligase (Adp-Forming), EC 6.3.4.2
   ATP + NH3 + UTP => ADP + Phosphate + CTP + 2 H+  (cytosol)
   Genes: bth:BT_0590 or hhm:BN341_18130

59. Atp:2'-Deoxy-5-Hydroxymethylcytidine-5'-Diphosphate Phosphotransferase, EC 2.7.4.6
   2'-Deoxy-5-hydroxymethylcytidine-5'-diphosphate + ATP <=> 2'-Deoxy-5-hydroxymethylcytidine-5'-triphosphate + ADP  (cytosol)
   Genes: bth:BT_3925

60. ODCase, EC 4.1.1.23
   Orotidylic acid + H+ => CO2 + UMP  (cytosol)
   Genes: bth:BT_4209

61. 5-Methylcytosine aminohydrolase, EC 3.5.4.1
   5-Methylcytosine + H2O + H+ <=> Thymine + NH3  (cytosol)
   Genes: loki:Lokiarch_40350

62. Cytosine aminohydrolase, EC 3.5.4.1
   Cytosine + H2O + H+ => NH3 + Uracil  (cytosol)
   Genes: loki:Lokiarch_40350

Genes: bth:BT_1009, dfs:HGD76_05400, bth:BT_2527, btho:Btheta7330_03179, mfc:BRM9_1693, mthn:4412656_02447, neq:NEQ491, tfa:BW733_11380, riv:Riv7116_3851, bprs:CK3_07190, mnv:MNVI_37660, celz:E5225_00100, goq:ACH46_10195, bth:BT_4336, taci:TDSAC_0959, btho:Btheta7330_02052, ctc:CTC_01706, haxi:HAALTHF_04080n, bth:BT_0557, btho:Btheta7330_00453, btho:Btheta7330_05153, ntr:B0W44_04475, bth:BT_4350, bth:BT_3461, btho:Btheta7330_00771, bth:BT_2440, dun:FDZ78_08885, gpa:GPA_27650, ble:BleG1_3371, bth:BT_4003, ibu:IB211_02953c, bth:BT_2047, ldb:Ldb1530, btho:Btheta7330_01888, pbq:C3V37_05905, btho:Btheta7330_00896, btho:Btheta7330_02869, ova:OBV_40530, bth:BT_4554, bth:BT_1881, boa:Bovatus_00257, efk:P856_422, bth:BT_2060, porl:BG023_112183, csh:Closa_2028, bth:BT_2242, bth:BT_3925, bth:BT_0590, hhm:BN341_18130, bth:BT_0250, bth:BT_0741, bth:BT_0742, bth:BT_4260, bth:BT_4209, bth:BT_2791, bth:BT_3731, btho:Btheta7330_01675, tsu:Tresu_2513, btho:Btheta7330_02524, btho:Btheta7330_00767, loki:Lokiarch_40350

Subsystem: Pyrimidine metabolism